The Consensus Genome-Scale Metabolic Model of Yeast (hongzhonglu/digital_cell_course): Citrate cycle (TCA cycle)
Organism: Saccharomyces cerevisiae S288C
19 reactions and 25 genes.

1. citrate to cis-aconitate(3-), cytoplasmic (r_0303), EC 4.2.1.3
   citrate <-> cis-aconitate + H2O  (cytoplasm)
   Genes: ACO1 [YLR304C]
   Evidence: PMID 15975908

2. cis-aconitate(3-) to isocitrate (r_2305), EC 4.2.1.3
   cis-aconitate + H2O <-> isocitrate  (cytoplasm)
   Genes: ACO1 [YLR304C]
   Evidence: PMID 15975908

3. isocitrate dehydrogenase (NADP) (r_0659), EC 1.1.1.42
   isocitrate + NADP(+) <-> 2-oxoglutarate + CO2 + NADPH  (cytoplasm)
   Genes: IDP2 [YLR174W]
   Evidence: PMID 9175438

4. fumarase, cytoplasmic (r_0452), EC 4.2.1.2
   fumarate + H2O <-> (S)-malate  (cytoplasm)
   Genes: FUM1 [YPL262W]
   Evidence: PMID 11585823, 20231875

5. malate dehydrogenase, cytoplasmic (r_0714), EC 1.1.1.37
   (S)-malate + NAD <-> H+ + NADH + oxaloacetate  (cytoplasm)
   Genes: MDH2 [YOL126C]
   Evidence: PMID 11914276

6. malate dehydrogenase, peroxisomal (r_0715), EC 1.1.1.37
   (S)-malate + NAD <-> H+ + NADH + oxaloacetate  (peroxisome)
   Genes: MDH3 [YDL078C]
   Evidence: PMID 9175438

7. citrate synthase, peroxisomal (r_0301), EC 2.3.3.16
   acetyl-CoA + H2O + oxaloacetate -> citrate + CoA + H+  (peroxisome)
   Genes: CIT2 [YCR005C]
   Evidence: PMID 10587442

8. cis-aconitate(3-) to isocitrate (r_0280), EC 4.2.1.3
   cis-aconitate + H2O <-> isocitrate  (mitochondrion)
   Genes: ACO1 [YLR304C]
   Evidence: PMID 21623372

9. isocitrate dehydrogenase (NAD+) (r_0658), EC 1.1.1.41
   isocitrate + NAD -> 2-oxoglutarate + CO2 + NADH  (mitochondrion)
   Genes: IDH1 [YNL037C] and IDH2 [YOR136W]
   Evidence: PMID 1644826

10. oxoglutarate dehydrogenase (lipoamide) (r_0832), EC 1.2.4.2, 1.8.1.4, 2.3.1.61
   2-oxoglutarate + H+ + lipoamide -> CO2 + S(8)-succinyldihydrolipoamide  (mitochondrion)
   Genes: (KGD2 [YDR148C] and LPD1 [YFL018C] and KGD1 [YIL125W] and KGD4 [YFR049W]) or (KGD2 [YDR148C] and LPD1 [YFL018C] and KGD1 [YIL125W])
   Evidence: PMID 10224250

11. oxoglutarate dehydrogenase (dihydrolipoamide S-succinyltransferase) (r_0831), EC 1.2.4.2, 1.8.1.4, 2.3.1.61
   CoA + S(8)-succinyldihydrolipoamide -> dihydrolipoamide + succinyl-CoA  (mitochondrion)
   Genes: (KGD2 [YDR148C] and LPD1 [YFL018C] and KGD1 [YIL125W] and KGD4 [YFR049W]) or (KGD2 [YDR148C] and LPD1 [YFL018C] and KGD1 [YIL125W])
   Evidence: PMID 2178788

12. succinate-CoA ligase (ADP-forming) (r_1022), EC 6.2.1.5
   ADP + phosphate + succinyl-CoA -> ATP + CoA + succinate  (mitochondrion)
   Genes: LSC2 [YGR244C] and LSC1 [YOR142W]
   Evidence: PMID 9874242

13. fumarate reductase (r_0454), EC 1.3.1.6
   FADH2 + fumarate <-> FAD + H+ + succinate  (mitochondrion)
   Genes: FRD1 [YEL047C]
   Evidence: PMID 22672422, 8946166, 9587404
   Note: model.S(606,350) curated (PR #222)

14. succinate dehydrogenase (ubiquinone-6) (r_1021), EC 1.3.5.1
   succinate + ubiquinone-6 <-> fumarate + ubiquinol-6  (mitochondrion)
   Genes: (SDH4 [YDR178W] and SDH9 [YJL045W] and SDH3 [YKL141W] and SDH2 [YLL041C]) or (SDH4 [YDR178W] and SDH3 [YKL141W] and SDH1 [YKL148C] and SDH2 [YLL041C]) or (SHH4 [YLR164W] and SDH9 [YJL045W] and SDH3 [YKL141W] and SDH2 [YLL041C])
   Evidence: PMID 9929002

15. fumarase (r_0451), EC 4.2.1.2
   fumarate + H2O <-> (S)-malate  (mitochondrion)
   Genes: FUM1 [YPL262W]
   Evidence: PMID 9627400

16. malate dehydrogenase (r_0713), EC 1.1.1.37
   (S)-malate + NAD <-> H+ + NADH + oxaloacetate  (mitochondrion)
   Genes: MDH1 [YKL085W]
   Evidence: PMID 9175438

17. citrate synthase (r_0300), EC 2.3.3.1
   acetyl-CoA + H2O + oxaloacetate -> citrate + CoA + H+  (mitochondrion)
   Genes: CIT1 [YNR001C] or CIT3 [YPR001W]
   Evidence: PMID 9140965

18. citrate to cis-aconitate(3-) (r_0302), EC 4.2.1.3
   citrate <-> cis-aconitate + H2O  (mitochondrion)
   Genes: ACO1 [YLR304C]
   Evidence: PMID 21623372

19. isocitrate dehydrogenase (r_2131), EC 1.1.1.42
   isocitrate + NADP(+) -> 2-oxoglutarate + CO2 + NADPH  (mitochondrion)
   Genes: IDP1 [YDL066W]
   Evidence: PMID 1989987, 8099357

Genes: ACO1, CIT1, CIT3, CIT2, FUM1, FRD1, IDH1, IDH2, IDP2, MDH1, MDH2, MDH3, KGD2, LPD1, KGD1, KGD4, SDH4, SDH9, SDH3, SDH2, SDH1, SHH4, LSC2, LSC1, IDP1